One subsystem of Path2Models BMID000000142433, a genome-scale metabolic model of Coprococcus sp. ART55/1: 2 reactions and 3 genes.
The model assigns no subsystems; reactions are grouped by the KEGG pathway of their KEGG reaction, so a group may be only a fragment of its pathway. Arrows are two-way because the pipeline did not curate directions.

- H(+) + beta-D-glucose 6-phosphate(2-) + ADP ⇌ ATP + D-glucopyranose in the intracellular. ATP:D-glucose 6-phosphotransferase (EC 2.7.1.1, 2.7.1.2), encoded by CCU_03010.
- beta-D-glucose 6-phosphate(2-) ⇌ alpha-D-glucose 1-phosphate(2-) in the intracellular. alpha-D-Glucose 1-phosphate 1,6-phosphomutase (EC 5.4.2.2, 5.4.2.5), encoded by CCU_19730 or CCU_22890.

Subsystem: Streptomycin biosynthesis